Pathway: Flagellar assembly - Lactobacillus johnsonii FI9785
KEGG pathway ljf02040
Organism: Lactobacillus johnsonii FI9785 (Prokaryotes > Bacteria > Bacilli > Lactobacillus)
Genes are placed on KEGG's reference pathway by orthology. The organism may not use every step.
Class: Cellular Processes > Cell motility

Genes
- rpoD (FI9785_895): DNA-directed RNA polymerase sigma factor RpoD (Sigma-70) [K03086]
- FI9785_535: unnamed protein product [K03092]
- FI9785_536: unnamed protein product [K03092]
